Threonine and Lysine Metabolism in Micromonospora aurantiaca ATCC 27029
Subsystem of EMBL GEMs Micromonospora aurantiaca ATCC 27029, a genome-scale metabolic model of Micromonospora aurantiaca ATCC 27029. It holds 13 reactions and 21 genes.
The model file names no subsystems; reactions are grouped by the subsystem or pathway that their identifiers have in BiGG, VMH, KEGG or MetaCyc, so a group may be only a fragment of its pathway.

1. Aspartate kinase (ASPK), EC 2.7.2.4
   L-Aspartate + ATP ⇌ 4-Phospho-L-aspartate + ADP  (cytosol)
   Genes: WP_013289039.1

2. Aspartate-semialdehyde dehydrogenase (ASAD), EC 1.2.1.11
   L-Aspartate 4-semialdehyde + NADP+ + Phosphate ⇌ 4-Phospho-L-aspartate + H+ + NADPH  (cytosol)
   Genes: WP_013288137.1 or WP_013289038.1

3. L-allo-threonine dehydrogenase (ATHRDHr), EC 1.1.1.381
   L-Allo-threonine + NADP+ ⇌ L-2-Amino-3-oxobutanoate + H+ + NADPH  (cytosol)
   Genes: WP_013287056.1 or WP_013288784.1

4. Homoserine dehydrogenase (NADPH) (HSDy), EC 1.1.1.3
   L-Homoserine + NADP+ ⇌ L-Aspartate 4-semialdehyde + H+ + NADPH  (cytosol)
   Genes: WP_013288280.1

5. Dihydrodipicolinate synthase (DHDPS)
   L-Aspartate 4-semialdehyde + Pyruvate → 2,3-Dihydrodipicolinate + H+ + 2 H2O  (cytosol)
   Genes: WP_013284689.1 or WP_013285839.1

6. Dihydrodipicolinate reductase (NADPH) (DHDPRy), EC 1.3.1.26
   2,3-Dihydrodipicolinate + H+ + NADPH → NADP+ + 2,3,4,5-Tetrahydrodipicolinate  (cytosol)
   Genes: WP_013284681.1

7. Tetrahydrodipicolinate succinylase (THDPS), EC 2.3.1.117
   H2O + Succinyl-CoA + 2,3,4,5-Tetrahydrodipicolinate → CoA + N-Succinyl-2-L-amino-6-oxoheptanedioate  (cytosol)
   Genes: WP_013288428.1

8. Succinyldiaminopimelate transaminase (SDPTA), EC 2.6.1.17
   2-Oxoglutarate + N-Succinyl-LL-2,6-diaminoheptanedioate ⇌ L-Glutamate + N-Succinyl-2-L-amino-6-oxoheptanedioate  (cytosol)
   Genes: WP_013288435.1 or WP_013288570.1

9. Homoserine kinase (HSK), EC 2.7.1.39
   ATP + L-Homoserine → ADP + H+ + O-Phospho-L-homoserine  (cytosol)
   Genes: WP_013288275.1

10. Threonine synthase (THRS), EC 4.2.3.1
   H2O + O-Phospho-L-homoserine → Phosphate + L-Threonine  (cytosol)
   Genes: WP_013284344.1 or WP_013288279.1

11. Succinyl-diaminopimelate desuccinylase (SDPDS), EC 3.5.1.18
   H2O + N-Succinyl-LL-2,6-diaminoheptanedioate → LL-2,6-Diaminoheptanedioate + Succinate  (cytosol)
   Genes: WP_013288210.1 or WP_030273854.1

12. Diaminopimelate epimerase (DAPE), EC 5.1.1.7
   LL-2,6-Diaminoheptanedioate ⇌ Meso-2,6-Diaminoheptanedioate  (cytosol)
   Genes: WP_013284746.1

13. Diaminopimelate decarboxylase (DAPDC), EC 4.1.1.20
   Meso-2,6-Diaminoheptanedioate + H+ → CO2 + L-Lysine  (cytosol)
   Genes: WP_013285780.1 or WP_013287011.1 or WP_013288281.1